Organism: Homo sapiens
Category: Metabolic

Summary:
A triglyceride (TG, triacylglycerol, TAG, or triacylglyceride) is an ester derived from glycerol and three fatty acids. Triglycerides are the main constituents of body fat in humans and other animals, as well as vegetable fat. They are also present in the blood to enable the bidirectional transference of adipose fat and blood glucose from the liver, and are a major component of human skin oils. (Wikipedia) De novo biosynthesis of triglycerides is also known as the phosphatidic acid pathway, and it is mainly associated with the liver and adipose tissue. All membrane-localized enzymes are coloured dark green in the image. First, dihydroxyacetone phosphate (or glycerone phosphate) from glycolysis is used by the cytosolic enzyme glycerol-3-phosphate dehydrogenase [NAD(+)] to synthesize sn-glycerol 3-phosphate. Second, the mitochondrial outer membrane enzyme glycerol-3-phosphate acyltransferase esterifies an acyl-group to the sn-1 position of sn-glycerol 3-phosphate to form 1-acyl-sn-glycerol 3-phosphate (lysophosphatidic acid or LPA). The next three steps are localized to the endoplasmic reticulum membrane. The enzyme 1-acyl-sn-glycerol-3-phosphate acyltransferase converts LPA into phosphatidic acid (1,2-diacyl-sn-glycerol 3-phosphate) by esterifying an acyl-group to the sn-2 position of the glycerol backbone. Next, magnesium-dependent phosphatidate phosphatase catalyzes the conversion of phosphatidic acid into diacylglycerol. Last, the enzyme diacylglycerol O-acyltransferase synthesizes triacylglycerol from diacylglycerol and a fatty acyl-CoA.

Reactions:
1. NADH + Dihydroxyacetone phosphate + Hydrogen Ion => NAD + Glycerol 3-phosphate; catalysed by Glycerol-3-phosphate dehydrogenase [NAD(+)], cytoplasmic (GPD1)
2. Anteisoheneicosanoyl-CoA + Glycerol 3-phosphate => Coenzyme A + LPA(a-21:0/0:0); catalysed by Glycerol-3-phosphate acyltransferase 1, mitochondrial (GPAM)
3. LPA(a-21:0/0:0) + Decanoyl-CoA => Coenzyme A + PA(a-21:0/10:0); catalysed by 1-acyl-sn-glycerol-3-phosphate acyltransferase alpha (AGPAT1)
4. Water + PA(a-21:0/10:0) => DG(a-21:0/10:0/0:0) + Phosphate; catalysed by Phosphatidate phosphatase LPIN1 (LPIN1)
5. Tridecanoyl-CoA + DG(a-21:0/10:0/0:0) => Coenzyme A + TG(a-21:0/10:0/13:0); catalysed by Diacylglycerol O-acyltransferase 1 (DGAT1)

Linked pathways:
Glycolysis via Dihydroxyacetone phosphate

Proteins:
Glycerol-3-phosphate acyltransferase 1, mitochondrial (GPAM, Q9HCL2); Glycerol-3-phosphate dehydrogenase [NAD(+)], cytoplasmic (GPD1, P21695); 1-acyl-sn-glycerol-3-phosphate acyltransferase alpha (AGPAT1, Q99943); Diacylglycerol O-acyltransferase 1 (DGAT1, O75907); Phosphatidate phosphatase LPIN1 (LPIN1, Q14693)

Metabolites:
Anteisoheneicosanoyl-CoA; Coenzyme A; DG(a-21:0/10:0/0:0); Decanoyl-CoA; Dihydroxyacetone phosphate; Glycerol 3-phosphate; Hydrogen Ion; LPA(a-21:0/0:0); NAD; NADH; PA(a-21:0/10:0); Phosphate; TG(a-21:0/10:0/13:0); Tridecanoyl-CoA; Water

References:
PMID 18238778, PMID 21873652, PMID 16214399, PMID 8944226, PMID 24549054, PMID 7772607, PMID 14702039, PMID 17974005

Pathway: De Novo Triacylglycerol Biosynthesis TG(a-21:0/10:0/13:0) (SMP0037867, PW038770)